De Novo Triacylglycerol Biosynthesis TG(22:0/22:5(4Z,7Z,10Z,13Z,16Z)/18:3(9Z,12Z,15Z)) (PW155140)

Organism: Bos taurus
Category: Metabolic
Propagated by homology from PW020809

Reactions among these elements:
1. Dihydroxyacetone phosphate + NADH => Glycerol 3-phosphate + NAD; catalysed by Glycerol-3-phosphate dehydrogenase [NAD(+)], cytoplasmic (GPD1)
2. Docosanoyl-CoA + Glycerol 3-phosphate => Coenzyme A + LysoPA(22:0/0:0); catalysed by Glycerol-3-phosphate acyltransferase (GNPAT)
3. LysoPA(22:0/0:0) + Osbondoyl-CoA => Coenzyme A + PA(22:0/22:5(4Z,7Z,10Z,13Z,16Z)); catalysed by 1-Acyl-sn-glycerol-3-phosphate acyltransferase (AGPAT1)
4. PA(22:0/22:5(4Z,7Z,10Z,13Z,16Z)) + Water => DG(22:0/22:5(4Z,7Z,10Z,13Z,16Z)/0:0) + Phosphate; catalysed by Phosphatidate phosphatase
5. DG(22:0/22:5(4Z,7Z,10Z,13Z,16Z)/0:0) + α-Linolenoyl-CoA => TG(22:0/22:5(4Z,7Z,10Z,13Z,16Z)/18:3(9Z,12Z,15Z)) + Coenzyme A; catalysed by Diacylglycerol O-acyltransferase

Proteins:
Glycerol-3-phosphate dehydrogenase [NAD(+)], cytoplasmic (GPD1, Q5EA88)

Metabolites:
Coenzyme A; DG(22:0/22:5(4Z,7Z,10Z,13Z,16Z)/0:0); Dihydroxyacetone phosphate; Docosanoyl-CoA; Glycerol 3-phosphate; Hydrogen Ion; LysoPA(22:0/0:0); NAD; NADH; Osbondoyl-CoA; PA(22:0/22:5(4Z,7Z,10Z,13Z,16Z)); Phosphate; TG(22:0/22:5(4Z,7Z,10Z,13Z,16Z)/18:3(9Z,12Z,15Z)); Water; α-Linolenoyl-CoA

Summary:
A triglyceride (TG, triacylglycerol, TAG, or triacylglyceride) is an ester derived from glycerol and three fatty acids. Triglycerides are the main constituents of body fat in humans and other animals, as well as vegetable fat. They are also present in the blood to enable the bidirectional transference of adipose fat and blood glucose from the liver, and are a major component of human skin oils. (Wikipedia) De novo biosynthesis of triglycerides is also known as the phosphatidic acid pathway, and it is mainly associated with the liver and adipose tissue. All membrane-localized enzymes are coloured dark green in the image. First, dihydroxyacetone phosphate (or glycerone phosphate) from glycolysis is used by the cytosolic enzyme glycerol-3-phosphate dehydrogenase [NAD(+)] to synthesize sn-glycerol 3-phosphate. Second, the mitochondrial outer membrane enzyme glycerol-3-phosphate acyltransferase esterifies an acyl-group to the sn-1 position of sn-glycerol 3-phosphate to form 1-acyl-sn-glycerol 3-phosphate (lysophosphatidic acid or LPA). The next three steps are localized to the endoplasmic reticulum membrane. The enzyme 1-acyl-sn-glycerol-3-phosphate acyltransferase converts LPA into phosphatidic acid (1,2-diacyl-sn-glycerol 3-phosphate) by esterifying an acyl-group to the sn-2 position of the glycerol backbone. Next, magnesium-dependent phosphatidate phosphatase catalyzes the conversion of phosphatidic acid into diacylglycerol. Last, the enzyme diacylglycerol O-acyltransferase synthesizes triacylglycerol from diacylglycerol and a fatty acyl-CoA.